SRR9206339.asm1 (Gibbons-Lab/2021_microbiome_course_data): Channel-type facilitator
Organism: an organism or community that the file does not name
3 reactions and 6 genes.
The model file names no subsystems; reactions are grouped by the subsystem or pathway that their identifiers have in BiGG, VMH, KEGG or MetaCyc, so a group may be only a fragment of its pathway.

1. Potassium transport out via proton antiport
   H+ [extracellular space] + Potassium [cytosol] -> H+ [cytosol] + Potassium [extracellular space]
   Genes: k141_55_34
   Rhea 29467, 29468; MetaNetX MNXR100939

2. Nitrite transport, extracellular
   Nitrite [cytosol] <-> Nitrite [extracellular space]
   Genes: k141_74_106
   Rhea 28983, 28984; MetaNetX MNXR101912

3. Cation Diffusion Facilitator (Cdf) Tcdb:2.A.4.2.3
   Zinc [extracellular space] -> Zinc [cytosol]
   Genes: k141_11_86 or k141_2_24 or k141_31_105 or k141_62_209

Genes: k141_55_34, k141_74_106, k141_11_86, k141_2_24, k141_31_105, k141_62_209